AGORA2 Mycobacterium abscessus 5S 1215: Valine, leucine, and isoleucine metabolism
Organism: Mycobacterium abscessus 5S 1215
36 reactions and 70 genes.
Reactions are grouped by the subsystem they have in other AGORA2 strains.

1. (S)-2-methylbutanoyl-CoA:enzyme N6-(dihydrolipoyl)lysine S-(2-methylbutanoyl)transferase, EC 2.3.1.168
   2-methylbutanoyl-CoA(4-) + dihydrolipoamide ⇌ S-(2-Methylbutanoyl)-dihydrolipoamide + Coenzyme A  (cytoplasm)
   Genes: HJ84_RS05160 or HJ84_RS19635

2. 3-methylbutanoyl-CoA:enzyme N6-(dihydrolipoyl)lysine, EC 2.3.1.168
   dihydrolipoamide + Isovaleryl-CoA ⇌ S-(2-Methylbutanoyl)-dihydrolipoamide + Coenzyme A  (cytoplasm)
   Genes: HJ84_RS05160 or HJ84_RS19635

3. (S)-2-methylbutanoyl-coa[c]:acceptor 2,3-oxidoreductase, EC 1.3.8.1, 1.3.8.7, 1.3.99.12
   2-methylbutanoyl-CoA(4-) + Flavin adenine dinucleotide oxidized ⇌ 2-methylcrotonoyl-CoA(4-) + Flavin adenine dinucleotide reduced  (cytoplasm)
   Genes: HJ84_RS16255 or HJ84_RS11525

4. 3-hydroxyisobutyryl-CoA hydrolase, EC 3.1.2.4
   (S)-3-Hydroxyisobutyryl-CoA + Water → 3-hydroxy-2-methylpropanoate + Coenzyme A + proton  (cytoplasm)
   Genes: HJ84_RS16250

5. 3 hydroxyisobutyrate dehydrogenase, EC 1.1.1.31
   3-hydroxy-2-methylpropanoate + Nicotinamide adenine dinucleotide → 2-methyl-3-oxopropanoate + proton + Nicotinamide adenine dinucleotide - reduced  (cytoplasm)
   Genes: HJ84_RS06900 or HJ84_RS16245 or HJ84_RS16415 or HJ84_RS00055 or HJ84_RS08650 or HJ84_RS00385 or HJ84_RS00045

6. methylmalonate-semialdehyde dehydrogenase, EC 1.2.1.27
   2-methyl-3-oxopropanoate + Coenzyme A + Nicotinamide adenine dinucleotide → Carbon dioxide + Nicotinamide adenine dinucleotide - reduced + Propanoyl-CoA  (cytoplasm)
   Genes: HJ84_RS16260

7. (S)-2-methylbutanoyl-CoA:oxygen 2,3-oxidoreductase, EC 1.3.8.1
   2 2-methylbutanoyl-CoA(4-) + O2 → 2 2-methylcrotonoyl-CoA(4-) + 2 Water  (cytoplasm)
   Genes: HJ84_RS08345 or HJ84_RS11530 or HJ84_RS23885 or HJ84_RS15450 or HJ84_RS20515 or HJ84_RS07425 or HJ84_RS15695 or HJ84_RS23880 or HJ84_RS23950 or HJ84_RS14175 or HJ84_RS19150 or HJ84_RS25015 or HJ84_RS21055 or HJ84_RS11005 or HJ84_RS05180 or HJ84_RS20195 or HJ84_RS04535 or HJ84_RS10905 or HJ84_RS13790 or HJ84_RS23890 or HJ84_RS15435

8. 3-Methylbutanoyl-CoA:(acceptor) 2,3-oxidoreductase, EC 1.3.8.4
   Flavin adenine dinucleotide oxidized + Isovaleryl-CoA ⇌ 3-methylbut-2-enoyl-CoA(4-) + Flavin adenine dinucleotide reduced  (cytoplasm)
   Genes: HJ84_RS15380 or HJ84_RS15710 or HJ84_RS06655

9. Methylcrotonyl-CoA carboxylase, EC 6.4.1.4
   3-methylbut-2-enoyl-CoA(4-) + ATP + Bicarbonate ⇌ trans-3-methylglutaconyl-CoA(5-) + ADP + proton + hydrogenphosphate  (cytoplasm)
   Genes: HJ84_RS06650 or HJ84_RS15700 or ((HJ84_RS06645 or HJ84_RS10945 or HJ84_RS15705) and unknown gene)

10. (S)-3-Hydroxy-3-methylglutaryl-CoA hydro-lyase, EC 4.2.1.18
   Hydroxymethylglutaryl-CoA ⇌ trans-3-methylglutaconyl-CoA(5-) + Water  (cytoplasm)
   Genes: HJ84_RS15690

11. acyl-CoA dehydrogenase (Isobutiryl-CoA), EC 1.3.8.1
   2 isobutyryl-CoA(4-) + O2 → 2 2-Methylprop-2-enoyl-CoA + 2 Water  (cytoplasm)
   Genes: HJ84_RS20195 or HJ84_RS04535 or HJ84_RS11005 or HJ84_RS05180 or HJ84_RS15435 or HJ84_RS10905 or HJ84_RS23890 or HJ84_RS13790 or HJ84_RS23880 or HJ84_RS23950 or HJ84_RS15695 or HJ84_RS14175 or HJ84_RS25015 or HJ84_RS19150 or HJ84_RS21055

12. 2-Methylpropanoyl-coa[c]:(acceptor) 2,3-oxidoreductase, EC 1.3.8.1, 1.3.8.7, 1.3.99.12
   Flavin adenine dinucleotide oxidized + isobutyryl-CoA(4-) ⇌ 2-Methylprop-2-enoyl-CoA + Flavin adenine dinucleotide reduced  (cytoplasm)
   Genes: HJ84_RS16255 or HJ84_RS11525

13. dihydroxy-acid dehydratase (2,3-dihydroxy-3-methylbutanoate), EC 4.2.1.9
   (R)-2,3-Dihydroxy-3-methylbutanoate → 3-methyl-2-oxobutanoate + Water  (cytoplasm)
   Genes: 1001734.3.3852.peg or 1001734.3.3949.peg

14. 3-methyl-2-oxobutanoate synthase, EC 2.3.3.13, 4.1.3.12
   3-Carboxy-3-hydroxy-4-methylpentanoate + Coenzyme A + proton ⇌ 3-methyl-2-oxobutanoate + Acetyl-CoA + Water  (cytoplasm)
   Genes: 1001734.3.44.peg

15. Valine Transaminase, EC 2.6.1.42, 2.6.1.6
   2-Oxoglutarate + L-valine ⇌ 3-methyl-2-oxobutanoate + L-glutamate  (cytoplasm)
   Genes: 1001734.3.1149_18.peg

16. Isoleucine Transaminase, EC 2.6.1.42
   2-Oxoglutarate + L-isoleucine ⇌ 3-methyl-2-oxopentanoate + L-glutamate  (cytoplasm)
   Genes: 1001734.3.1149_18.peg

17. Leucine Transaminase, EC 2.6.1.42, 2.6.1.6, 2.6.1.67
   2-Oxoglutarate + L-leucine ⇌ 4-methyl-2-oxopentanoate + L-glutamate  (cytoplasm)
   Genes: 1001734.3.1149_18.peg

18. 2-methylpropanoyl-coa[c]:enzyme N6-(dihydrolipoyl)lysine, EC 2.3.1.168
   dihydrolipoamide + isobutyryl-CoA(4-) ⇌ S-(2-Methylpropanoyl)-dihydrolipoamide + Coenzyme A  (cytoplasm)
   Genes: HJ84_RS05160 or HJ84_RS19635

19. (2R,3S)-3-methylmalate:NAD+ oxidoreductase
   D-erythro-3-Methylmalate + Nicotinamide adenine dinucleotide → 2-Oxobutanoate + Carbon dioxide + Nicotinamide adenine dinucleotide - reduced  (cytoplasm)
   Genes: 1001734.3.2570.peg

20. (S)-2-Aceto-2-hydroxybutanoate pyruvate-lyase (carboxylating), EC 2.2.1.6
   2-Oxobutanoate + Hydroxy ethyl Thiamin diphosphate ⇌ (S)-2-Aceto-2-hydroxybutanoate + Thiamine diphosphate  (cytoplasm)
   Genes: 1001734.3.2583_7.peg or 1001734.3.2584_6.peg

21. (S)-2-Aceto-2-hydroxybutanoate isomerase, EC 1.1.1.86, 5.4.99.3
   (S)-2-Aceto-2-hydroxybutanoate ⇌ (R)-3-Hydroxy-3-methyl-2-oxopentanoate  (cytoplasm)
   Genes: HJ84_RS12765

22. (R)-2,3-Dihydroxy-3-methylpentanoate:NADP+ oxidoreductase, EC 1.1.1.86
   (R)-2,3-Dihydroxy-3-methylpentanoate + Nicotinamide adenine dinucleotide phosphate ⇌ (R)-3-Hydroxy-3-methyl-2-oxopentanoate + proton + Nicotinamide adenine dinucleotide phosphate - reduced  (cytoplasm)
   Genes: HJ84_RS12765

23. ketol-acid reductoisomerase (2-Acetolactate), EC 1.1.1.86
   (S)-2-Aceto-2-hydroxybutanoate + proton + Nicotinamide adenine dinucleotide phosphate - reduced ⇌ (R)-2,3-Dihydroxy-3-methylpentanoate + Nicotinamide adenine dinucleotide phosphate  (cytoplasm)
   Genes: 1001734.3.2582.peg

24. Dihydroxy-acid dehydratase (2,3-dihydroxy-3-methylpentanoate), EC 4.2.1.9
   (R)-2,3-Dihydroxy-3-methylpentanoate → 3-methyl-2-oxopentanoate + Water  (cytoplasm)
   Genes: 1001734.3.3852.peg or 1001734.3.3949.peg

25. pyruvatethiamin diphosphate acetaldehydetransferase, EC 2.2.1.6
   proton + Pyruvate + Thiamine diphosphate → Carbon dioxide + Hydroxy ethyl Thiamin diphosphate  (cytoplasm)
   Genes: (HJ84_RS12755 and HJ84_RS12760) or HJ84_RS19255 or (HJ84_RS05150 and HJ84_RS05155)

26. 2-Acetolactate pyruvate-lyase (carboxylating), EC 2.2.1.6
   (S)-2-Acetolactate + Thiamine diphosphate ⇌ Hydroxy ethyl Thiamin diphosphate + Pyruvate  (cytoplasm)
   Genes: 1001734.3.2583_7.peg or 1001734.3.2584_6.peg

27. Lipoamide synthase, EC 1.2.4.1
   S-Acetyldihydrolipoamide + Thiamine diphosphate → Hydroxy ethyl Thiamin diphosphate + lipoamide  (cytoplasm)
   Genes: HJ84_RS19255 or (HJ84_RS05155 and HJ84_RS05150)

28. 3-isopropylmalate dehydrogenase (EC 1.1.1.85)
   3-Carboxy-2-hydroxy-4-methylpentanoate + Nicotinamide adenine dinucleotide ⇌ 3-Carboxy-4-methyl-2-oxopentanoate + proton + Nicotinamide adenine dinucleotide - reduced  (cytoplasm)
   Genes: 1001734.3.2570.peg

29. 2-Oxo-4-methyl-3-carboxypentanoate decarboxylation, EC 1.1.1.85
   3-Carboxy-4-methyl-2-oxopentanoate + proton → 4-methyl-2-oxopentanoate + Carbon dioxide  (cytoplasm)

30. 3-isopropylmalate dehydratase, EC 4.2.1.33
   3-Carboxy-2-hydroxy-4-methylpentanoate ⇌ 2-Isopropylmaleate + Water  (cytoplasm)
   Genes: 1001734.3.2559_16.peg or 1001734.3.2560_15.peg

31. 2-isopropylmalate hydratase, EC 4.2.1.33
   2-Isopropylmaleate + Water ⇌ 3-Carboxy-3-hydroxy-4-methylpentanoate  (cytoplasm)
   Genes: 1001734.3.2559_16.peg or 1001734.3.2560_15.peg

32. ketol-acid reductoisomerase (2,3-dihydroxy-3-methylbutanoate), EC 1.1.1.86
   (R)-2,3-Dihydroxy-3-methylbutanoate + Nicotinamide adenine dinucleotide phosphate ⇌ (S)-2-Acetolactate + proton + Nicotinamide adenine dinucleotide phosphate - reduced  (cytoplasm)
   Genes: 1001734.3.2582.peg

33. (S)-2-Acetolactate isomerase, EC 5.4.99.3, 1.1.1.86
   (S)-2-Acetolactate ⇌ 2-Oxo-3-hydroxyisovalerate  (cytoplasm)
   Genes: 1001734.3.2582.peg

34. ketol-acid reductoisomerase (2,3-dihydroxy-3-methylbutanoate), EC 1.1.1.86
   (R)-2,3-Dihydroxy-3-methylbutanoate + Nicotinamide adenine dinucleotide phosphate ⇌ 2-Oxo-3-hydroxyisovalerate + proton + Nicotinamide adenine dinucleotide phosphate - reduced  (cytoplasm)
   Genes: 1001734.3.2582.peg

35. 2-Methylacetyl-CoA thiolase, EC 2.3.1.16
   2-methylacetoacetyl-CoA(4-) + Coenzyme A → Acetyl-CoA + Propanoyl-CoA  (cytoplasm)
   Genes: HJ84_RS00380 or HJ84_RS00950 or HJ84_RS17570 or HJ84_RS24770 or HJ84_RS15440 or HJ84_RS19155 or HJ84_RS00315 or HJ84_RS11730 or HJ84_RS23855 or HJ84_RS16275 or HJ84_RS07105

36. methylmalonate-semialdehyde dehydrogenase (malonic semialdehyde), EC 1.2.1.27
   Coenzyme A + 3-oxopropanoate + Nicotinamide adenine dinucleotide → Acetyl-CoA + Carbon dioxide + Nicotinamide adenine dinucleotide - reduced  (cytoplasm)
   Genes: HJ84_RS16260

Genes: HJ84_RS12765, HJ84_RS05160, HJ84_RS19635, HJ84_RS16255, HJ84_RS11525, HJ84_RS16250, 1001734.3.44.peg, 1001734.3.2583_7.peg, 1001734.3.2584_6.peg, HJ84_RS12755, HJ84_RS12760, HJ84_RS19255, HJ84_RS05150, HJ84_RS05155, HJ84_RS08345, HJ84_RS11530, HJ84_RS23885, HJ84_RS15450, HJ84_RS20515, HJ84_RS07425, HJ84_RS15695, HJ84_RS23880, HJ84_RS23950, HJ84_RS14175, HJ84_RS19150, HJ84_RS25015, HJ84_RS21055, HJ84_RS11005, HJ84_RS05180, HJ84_RS20195, HJ84_RS04535, HJ84_RS10905, HJ84_RS13790, HJ84_RS23890, HJ84_RS15435, HJ84_RS15380, HJ84_RS15710, HJ84_RS06655, 1001734.3.2582.peg, 1001734.3.3852.peg, 1001734.3.3949.peg, HJ84_RS06900, HJ84_RS16245, HJ84_RS16415, HJ84_RS00055, HJ84_RS08650, HJ84_RS00385, HJ84_RS00045, 1001734.3.1149_18.peg, 1001734.3.2570.peg, 1001734.3.2559_16.peg, 1001734.3.2560_15.peg, HJ84_RS00380, HJ84_RS00950, HJ84_RS17570, HJ84_RS24770, HJ84_RS15440, HJ84_RS19155, HJ84_RS00315, HJ84_RS11730, HJ84_RS23855, HJ84_RS16275, HJ84_RS07105, HJ84_RS06650, HJ84_RS15700, HJ84_RS06645, HJ84_RS10945, HJ84_RS15705, HJ84_RS15690, HJ84_RS16260